A KEGG organism pathway
Organism: Treponema brennaborense (Prokaryotes > Bacteria > Spirochaetota > Treponema)
Derived from the reference map by orthology, which does not show that the pathway is active here.
Only part of this genome's gene assignments is listed here. (part 4 of 4)

[Further reactions]
* Chitin <=> Chitobiose. Chitin + H2O <=> Chitobiose + Chitin (R02334, EC 3.2.1.14). Catalysed by chitinase: Trebr_1097.
* Chitobiose <=> N-Acetyl-D-glucosamine. Chitobiose + H2O <=> 2 N-Acetyl-D-glucosamine (R00022, EC 3.2.1.52). Catalysed by beta-N-acetylhexosaminidase: Trebr_1911, Trebr_2205; hexosaminidase: Trebr_1627.
* Chitobiose <=> N-Acetyl-alpha-D-glucosamine 1-phosphate. Chitobiose + Orthophosphate <=> N-Acetyl-D-glucosamine + N-Acetyl-alpha-D-glucosamine 1-phosphate (R09942, EC 2.4.1.280). Catalysed by N,N'-diacetylchitobiose phosphorylase: Trebr_0496.
* alpha-D-Ribose 1-phosphate <=> D-Ribose 5-phosphate (R01057, EC 5.4.2.2, 5.4.2.7). Catalysed by phosphoglucomutase: Trebr_1592, Trebr_1942; phosphopentomutase: Trebr_0062.
* UMP <=> Uridine. UMP + H2O <=> Uridine + Orthophosphate (R00963, EC 3.1.3.5). Catalysed by 5'/3'-nucleotidase: Trebr_1203; 5'-nucleotidase / UDP-sugar diphosphatase: Trebr_0065, Trebr_2434.
* Thiamin diphosphate <=> Thiamin monophosphate. Thiamin diphosphate + H2O <=> Thiamin monophosphate + Orthophosphate (R00615, EC 3.6.1.-). Catalysed by ribosome biogenesis GTPase / thiamine phosphate phosphatase: Trebr_1661.
* Thiamin diphosphate <=> Thiamin triphosphate. Thiamin diphosphate + ADP <=> Thiamin triphosphate + AMP (R11319, EC 2.7.4.3). Catalysed by adenylate kinase: Trebr_0729.
* Menaquinone <=> Menaquinol. Menaquinone + H+ + NADH <=> Menaquinol + NAD+ (R02964, EC 1.6.5.2). Catalysed by NAD(P)H dehydrogenase (quinone): Trebr_1004.
* UDP-N-acetylmuramoyl-L-alanyl-gamma-D-glutamyl-meso-2,6-diaminopimelate <=> UDP-N-acetylmuramoyl-L-alanyl-D-glutamyl-6-carboxy-L-lysyl-D-alanyl-D-alanine. ATP + UDP-N-acetylmuramoyl-L-alanyl-gamma-D-glutamyl-meso-2,6-diaminopimelate + D-Alanyl-D-alanine <=> ADP + Orthophosphate + UDP-N-acetylmuramoyl-L-alanyl-D-glutamyl-6-carboxy-L-lysyl-D-alanyl-D-alanine (R04617, EC 6.3.2.10). Catalysed by UDP-N-acetylmuramoyl-tripeptide--D-alanyl-D-alanine ligase: Trebr_0949.
* Undecaprenyl-diphospho-N-acetylmuramoyl-L-alanyl-D-glutamyl-meso-2,6-diaminopimeloyl-D-alanyl-D-alanine <=> Undecaprenyl-diphospho-N-acetylmuramoyl-(N-acetylglucosamine)-L-alanyl-D-glutamyl-meso-2,6-diaminopimeloyl-D-alanyl-D-alanine. Undecaprenyl-diphospho-N-acetylmuramoyl-L-alanyl-D-glutamyl-meso-2,6-diaminopimeloyl-D-alanyl-D-alanine + UDP-N-acetyl-alpha-D-glucosamine <=> Undecaprenyl-diphospho-N-acetylmuramoyl-(N-acetylglucosamine)-L-alanyl-D-glutamyl-meso-2,6-diaminopimeloyl-D-alanyl-D-alanine + UDP (R05032, EC 2.4.1.227). Catalysed by UDP-N-acetylglucosamine--N-acetylmuramyl-(pentapeptide) pyrophosphoryl-undecaprenol N-acetylglucosamine transferase: Trebr_1151.
* Sucrose <=> D-Glucose + D-Fructose. Sucrose + H2O <=> D-Fructose + D-Glucose (R00801, EC 3.2.1.10). Catalysed by oligo-1,6-glucosidase: Trebr_1841.
* Cellobiose <=> D-Glucose. Cellobiose + H2O <=> 2 D-Glucose (R00306, EC 3.2.1.21). Catalysed by beta-glucosidase: Trebr_2319.
* Cellulose <=> Cellodextrin. Cellulose + H2O <=> Cellulose + Cellodextrin (R11307, EC 3.2.1.4). Catalysed by endoglucanase: Trebr_1919.
* Cellodextrin <=> Cellobiose. Cellodextrin + (n-2) H2O <=> (n-2) D-Glucose + Cellobiose (R02887, EC 3.2.1.21). Catalysed by beta-glucosidase: Trebr_2319.
* Cellodextrin <=> Cellobiose (R11308, EC 3.2.1.4). Catalysed by endoglucanase: Trebr_1919.
* beta-D-Glucoside <=> D-Glucose. beta-D-Glucoside + H2O <=> D-Glucose + ROH (R03527, EC 3.2.1.21). Catalysed by beta-glucosidase: Trebr_2319.
* D-Glucuronolactone <=> D-Glucarate. D-Glucuronolactone + NAD+ + 2 H2O <=> D-Glucarate + NADH + H+ (R02957, EC 1.2.1.3). Catalysed by aldehyde dehydrogenase (NAD+): Trebr_2411.
* L-Xylulose <=> L-Xylulose 1-phosphate. ATP + L-Xylulose <=> ADP + L-Xylulose 1-phosphate (R01902, EC 2.7.1.5). Catalysed by rhamnulokinase: Trebr_0127.
* Indole-3-acetaldehyde <=> Indole-3-acetate. Indole-3-acetaldehyde + NAD+ + H2O <=> Indole-3-acetate + NADH + H+ (R02678, EC 1.2.1.3). Catalysed by aldehyde dehydrogenase (NAD+): Trebr_2411.
* 3-Hydroxyanthranilate <=> Cinnavalininate. 2 3-Hydroxyanthranilate + 4 Oxygen <=> Cinnavalininate + 2 Superoxide + 2 Hydrogen peroxide + 2 H+ (R02670, EC 1.11.1.6). Catalysed by catalase: Trebr_0386.
* Nicotinate D-ribonucleotide <=> Nicotinate D-ribonucleoside. Nicotinate D-ribonucleotide + H2O <=> Nicotinate D-ribonucleoside + Orthophosphate (R03346, EC 3.1.3.5). Catalysed by 5'/3'-nucleotidase: Trebr_1203; 5'-nucleotidase / UDP-sugar diphosphatase: Trebr_0065, Trebr_2434.
* Nicotinate D-ribonucleoside <=> Nicotinate. Nicotinate D-ribonucleoside + Orthophosphate <=> Nicotinate + alpha-D-Ribose 1-phosphate + H+ (R02295, EC 2.4.2.1). Catalysed by purine-nucleoside phosphorylase: Trebr_1892, Trebr_1990.
* 1,4-beta-D-Mannan <=> D-Mannose. 1,4-beta-D-Mannan + (n-1) H2O <=> n D-Mannose (R01332, EC 3.2.1.78). Catalysed by mannan endo-1,4-beta-mannosidase: Trebr_1918.
* L-Alanine <=> D-Alanine (R00401, EC 5.1.1.1). Catalysed by alanine racemase: Trebr_1347.
* Formate <=> CO2. Formate + Coenzyme F420 <=> CO2 + Reduced coenzyme F420 (R10797, EC 1.17.98.3). Catalysed by formate dehydrogenase (coenzyme F420) beta subunit: Trebr_2032.
* L-Arginine <=> D-Arginine (R00567, EC 5.1.1.10). Catalysed by amino-acid racemase: Trebr_0157.
* Indole <=> L-Tryptophan. L-Serine + Indole <=> L-Tryptophan + H2O (R00674, EC 4.2.1.20). Catalysed by tryptophan synthase alpha chain: Trebr_1626; tryptophan synthase beta chain: Trebr_1625; tryptophan synthase beta chain: Trebr_0048.
* Pyridoxamine phosphate <=> Pyridoxamine. ATP + Pyridoxamine <=> ADP + Pyridoxamine phosphate (R02493, EC 2.7.1.35). Catalysed by pyridoxine kinase: Trebr_1670.
* O-Phospho-L-serine <=> L-Cysteine. O-Phospho-L-serine + Hydrogen sulfide <=> L-Cysteine + Orthophosphate (R07274, EC 2.5.1.47). Catalysed by cysteine synthase: Trebr_0504.
* Thymidine <=> dTMP. dTMP + H2O <=> Thymidine + Orthophosphate (R01569, EC 3.1.3.5). Catalysed by 5'/3'-nucleotidase: Trebr_1203; 5'-nucleotidase / UDP-sugar diphosphatase: Trebr_0065, Trebr_2434.
* Maltose <=> D-Glucose. Amylose + n D-Glucose <=> n Maltose (R05196, EC 2.4.1.25). Catalysed by 4-alpha-glucanotransferase: Trebr_0565.
* Naringenin <=> Naringenin 7-O-beta-D-glucoside. Naringenin 7-O-beta-D-glucoside + H2O <=> Naringenin + beta-D-Glucose (R13081, EC 3.2.1.21). Catalysed by beta-glucosidase: Trebr_2319.
* N-Acetylneuraminate <=> N-Acetyl-D-mannosamine. N-Acetylneuraminate <=> N-Acetyl-D-mannosamine + Pyruvate (R01811, EC 4.1.3.3). Catalysed by N-acetylneuraminate lyase: Trebr_1444.
* L-2,4-Diaminobutanoate <=> 1,3-Diaminopropane. L-2,4-Diaminobutanoate <=> 1,3-Diaminopropane + CO2 (R07650, EC 4.1.1.86). Catalysed by L-2,4-diaminobutyrate decarboxylase: Trebr_0036.
* (S)-4-Hydroxymandelonitrile <=> Dhurrin. Dhurrin + H2O <=> (S)-4-Hydroxymandelonitrile + beta-D-Glucose (R10035, EC 3.2.1.21). Catalysed by beta-glucosidase: Trebr_2319.
* N-Acylsphingosine <=> Glucosylceramide. Glucosylceramide + H2O <=> D-Glucose + N-Acylsphingosine (R01498, EC 3.2.1.45). Catalysed by glucosylceramidase: Trebr_0326, Trebr_2488.
* Propanoate <=> Propanoyl-CoA. ATP + Propanoate + CoA <=> AMP + Diphosphate + Propanoyl-CoA (R00925, EC 6.2.1.1). Catalysed by acetyl-CoA synthetase: Trebr_2154.
* Propanoate <=> Propanoyl phosphate. ATP + Propanoate <=> ADP + Propanoyl phosphate (R01353, EC 2.7.2.1). Catalysed by acetate kinase: Trebr_2083.
* D-Tagatose 6-phosphate <=> D-Tagatose 1,6-bisphosphate. D-Tagatose 6-phosphate + ATP <=> D-Tagatose 1,6-bisphosphate + ADP (R03236, EC 2.7.1.11). Catalysed by 6-phosphofructokinase 1: Trebr_0487; ATP-dependent phosphofructokinase / diphosphate-dependent phosphofructokinase: Trebr_2388, Trebr_2519.
* D-Tagatose 6-phosphate <=> D-Tagatose 1,6-bisphosphate. CTP + D-Tagatose 6-phosphate <=> CDP + D-Tagatose 1,6-bisphosphate (R03237, EC 2.7.1.11). Catalysed by 6-phosphofructokinase 1: Trebr_0487.
* D-Tagatose 6-phosphate <=> D-Tagatose 1,6-bisphosphate. UTP + D-Tagatose 6-phosphate <=> UDP + D-Tagatose 1,6-bisphosphate (R03238, EC 2.7.1.11). Catalysed by 6-phosphofructokinase 1: Trebr_0487.
* D-Tagatose 6-phosphate <=> D-Tagatose 1,6-bisphosphate. ITP + D-Tagatose 6-phosphate <=> IDP + D-Tagatose 1,6-bisphosphate (R03239, EC 2.7.1.11). Catalysed by 6-phosphofructokinase 1: Trebr_0487.
* 4-Aminobutyraldehyde <=> 4-Aminobutanoate. 4-Aminobutyraldehyde + NADP+ + H2O <=> 4-Aminobutanoate + NADPH + H+ (R01986, EC 1.2.1.3). Catalysed by aldehyde dehydrogenase (NAD+): Trebr_2411.
* 4-Aminobutyraldehyde <=> 4-Aminobutanoate. 4-Aminobutyraldehyde + NAD+ + H2O <=> 4-Aminobutanoate + NADH + H+ (R02549, EC 1.2.1.3). Catalysed by aldehyde dehydrogenase (NAD+): Trebr_2411.
* 3'-Phosphoadenylyl sulfate <=> Adenylyl sulfate. 3'-Phosphoadenylyl sulfate + H2O <=> Adenylyl sulfate + Orthophosphate (R00508, EC 3.1.3.7). Catalysed by bifunctional oligoribonuclease and PAP phosphatase NrnA: Trebr_1540.
* UDP-L-arabinose <=> UDP-L-arabinofuranose (R09009, EC 5.4.99.9). Catalysed by UDP-galactopyranose mutase: Trebr_0286.
* Raffinose <=> Sucrose. Raffinose + H2O <=> D-Galactose + Sucrose (R01103, EC 3.2.1.22). Catalysed by alpha-galactosidase: Trebr_0042.
* Melibiose <=> D-Glucose. Melibiose + H2O <=> D-Galactose + D-Glucose (R01101, EC 3.2.1.22). Catalysed by alpha-galactosidase: Trebr_0042.
* D-Gal alpha 1->6D-Gal alpha 1->6D-Glucose <=> D-Galactose. D-Gal alpha 1->6D-Gal alpha 1->6D-Glucose + H2O <=> D-Galactose + Melibiose (R05549, EC 3.2.1.22). Catalysed by alpha-galactosidase: Trebr_0042.
* Raffinose <=> Stachyose. Stachyose + H2O <=> Raffinose + D-Galactose (R03634, EC 3.2.1.22). Catalysed by alpha-galactosidase: Trebr_0042.
* sn-Glycerol 3-phosphate <=> Glycerol. ATP + Glycerol <=> ADP + sn-Glycerol 3-phosphate (R00847, EC 2.7.1.30). Catalysed by glycerol kinase: Trebr_0397.
* 1,2-Diacyl-sn-glycerol <=> 1,2-Diacyl-3-alpha-D-glucosyl-sn-glycerol. UDP-glucose + 1,2-Diacyl-sn-glycerol <=> UDP + 1,2-Diacyl-3-alpha-D-glucosyl-sn-glycerol (R10850, EC 2.4.1.337). Catalysed by 1,2-diacylglycerol 3-alpha-glucosyltransferase: Trebr_0432, Trebr_0970.
* N-Acetyl-D-glucosamine 6-phosphate <=> D-Glucosamine 6-phosphate. N-Acetyl-D-glucosamine 6-phosphate + H2O <=> D-Glucosamine 6-phosphate + Acetate (R02059, EC 3.5.1.25). Catalysed by N-acetylglucosamine-6-phosphate deacetylase: Trebr_2023, Trebr_2389.
* Lactosylceramide <=> Globotriaosylceramide. H2O + Globotriaosylceramide <=> D-Galactose + Lactosylceramide (R05961, EC 3.2.1.22). Catalysed by alpha-galactosidase: Trebr_0042.
* Globotriaosylceramide <=> Globoside. H2O + Globoside <=> N-Acetyl-D-galactosamine + Globotriaosylceramide (R05963, EC 3.2.1.52). Catalysed by hexosaminidase: Trebr_1627.
* GM3 <=> GM2. GM2 + H2O <=> GM3 + N-Acetyl-D-galactosamine (R06004, EC 3.2.1.52). Catalysed by hexosaminidase: Trebr_1627.
* Pectate <=> 4-(4-Deoxy-alpha-D-gluc-4-enuronosyl)-D-galacturonate. Pectate <=> 4-(4-Deoxy-alpha-D-gluc-4-enuronosyl)-D-galacturonate + Pectate (R02361, EC 4.2.2.2, 4.2.2.9). Catalysed by pectate lyase: Trebr_2555; pectate disaccharide-lyase: Trebr_2157.
* CDP-diacylglycerol <=> Phosphatidylglycerophosphate. CDP-diacylglycerol + sn-Glycerol 3-phosphate <=> CMP + Phosphatidylglycerophosphate (R01801, EC 2.7.8.5). Catalysed by CDP-diacylglycerol---glycerol-3-phosphate 3-phosphatidyltransferase: Trebr_2122.
* D-Glucose 6-phosphate <=> D-Glucose. ATP + D-Glucose <=> ADP + D-Glucose 6-phosphate (R00299, EC 2.7.1.1, 2.7.1.2). Catalysed by hexokinase: Trebr_1135; glucokinase: Trebr_2545.
* D-Glucose 6-phosphate <=> D-Fructose 6-phosphate (R00771, EC 5.3.1.9). Catalysed by glucose-6-phosphate isomerase: Trebr_1819.
* Lactosylceramide sulfate <=> Gangliotriaosylceramide-II3 sulfate. Gangliotriaosylceramide-II3 sulfate + H2O <=> Lactosylceramide sulfate + N-Acetyl-D-galactosamine (R12963, EC 3.2.1.52). Catalysed by hexosaminidase: Trebr_1627.
* L-Fucose <=> L-Fuculose (R03163, EC 5.3.1.25, 5.3.1.3). Catalysed by L-fucose/D-arabinose isomerase: Trebr_0126.
* L-Fuculose 1-phosphate <=> Glycerone phosphate. L-Fuculose 1-phosphate <=> Glycerone phosphate + (S)-Lactaldehyde (R02262, EC 4.1.2.17). Catalysed by L-fuculose-phosphate aldolase: Trebr_0052, Trebr_0128.
* 4-Hydroxy-2-oxoglutarate <=> Glyoxylate. 4-Hydroxy-2-oxoglutarate <=> Pyruvate + Glyoxylate (R00470, EC 4.1.3.42). Catalysed by 2-dehydro-3-deoxyphosphogluconate aldolase / (4S)-4-hydroxy-2-oxoglutarate aldolase: Trebr_1086.
* L-Asparagine <=> L-Aspartate. ATP + L-Aspartate + Ammonia <=> AMP + Diphosphate + L-Asparagine (R00483, EC 6.3.1.1). Catalysed by aspartate--ammonia ligase: Trebr_1500.
* ITP <=> IMP. ITP + H2O <=> IMP + Diphosphate (R00720, EC 3.6.1.66). Catalysed by XTP/dITP diphosphohydrolase: Trebr_1542.
* ITP <=> IDP. ATP + IDP <=> ADP + ITP (R00722, EC 2.7.4.6). Catalysed by nucleoside-diphosphate kinase: Trebr_1077.
* D-Ribose <=> D-Ribose 5-phosphate. ATP + D-Ribose <=> ADP + D-Ribose 5-phosphate (R01051, EC 2.7.1.15). Catalysed by ribokinase: Trebr_0267.
* ADP-ribose <=> D-Ribose 5-phosphate. ADP-ribose + H2O <=> AMP + D-Ribose 5-phosphate (R01054, EC 3.6.1.13, 3.6.1.-). Catalysed by ADP-ribose diphosphatase: Trebr_2125.
* O-Acetyl-L-homoserine <=> L-Homocysteine. O-Acetyl-L-homoserine + Hydrogen sulfide <=> L-Homocysteine + Acetate (R01287, EC 2.5.1.49). Catalysed by O-acetylhomoserine (thiol)-lyase: Trebr_0515, Trebr_1056.
* Deoxycytidine <=> dCMP. dCMP + H2O <=> Deoxycytidine + Orthophosphate (R01664, EC 3.1.3.5). Catalysed by 5'/3'-nucleotidase: Trebr_1203; 5'-nucleotidase / UDP-sugar diphosphatase: Trebr_0065, Trebr_2434.
* (R)-S-Lactoylglutathione <=> (R)-Lactate. (R)-S-Lactoylglutathione + H2O <=> Glutathione + (R)-Lactate (R01736, EC 3.1.2.6). Catalysed by hydroxyacylglutathione hydrolase: Trebr_0609.
* O-Acetyl-L-homoserine <=> L-Homoserine. Acetyl-CoA + L-Homoserine <=> CoA + O-Acetyl-L-homoserine (R01776, EC 2.3.1.31). Catalysed by homoserine O-succinyltransferase/O-acetyltransferase: Trebr_2110.
* D-Glucosamine <=> D-Glucosamine 6-phosphate. ATP + D-Glucosamine <=> ADP + D-Glucosamine 6-phosphate (R01961, EC 2.7.1.1). Catalysed by hexokinase: Trebr_1135.
* O-Acetyl-L-homoserine <=> L-Homocysteine. O-Acetyl-L-homoserine + Thiosulfate + Thioredoxin + H+ <=> L-Homocysteine + Sulfite + Thioredoxin disulfide + Acetate (R02026). Catalysed by O-acetylhomoserine (thiol)-lyase: Trebr_0515, Trebr_1056.
* Imidazole-4-acetaldehyde <=> Imidazole-4-acetate. Imidazole-4-acetaldehyde + NAD+ + H2O <=> Imidazole-4-acetate + NADH + H+ (R04065, EC 1.2.1.3). Catalysed by aldehyde dehydrogenase (NAD+): Trebr_2411.
* Nicotinamide-beta-riboside <=> Nicotinamide. Nicotinamide-beta-riboside + Orthophosphate <=> Nicotinamide + alpha-D-Ribose 1-phosphate (R02294, EC 2.4.2.1). Catalysed by purine-nucleoside phosphorylase: Trebr_1892, Trebr_1990.
* Nicotinamide-beta-riboside <=> Nicotinamide D-ribonucleotide. Nicotinamide D-ribonucleotide + H2O <=> Nicotinamide-beta-riboside + Orthophosphate (R02323, EC 3.1.3.5). Catalysed by 5'/3'-nucleotidase: Trebr_1203; 5'-nucleotidase / UDP-sugar diphosphatase: Trebr_0065, Trebr_2434.
* L-Rhamnulose <=> L-Rhamnulose 1-phosphate. ATP + L-Rhamnulose <=> ADP + L-Rhamnulose 1-phosphate (R03014, EC 2.7.1.5). Catalysed by rhamnulokinase: Trebr_0127.
* Deoxyuridine <=> dUMP. dUMP + H2O <=> Deoxyuridine + Orthophosphate (R02102, EC 3.1.3.5). Catalysed by 5'/3'-nucleotidase: Trebr_1203; 5'-nucleotidase / UDP-sugar diphosphatase: Trebr_0065, Trebr_2434.
* Deoxyuridine <=> Uracil. Deoxyuridine + Orthophosphate <=> Uracil + 2-Deoxy-D-ribose 1-phosphate (R02484, EC 2.4.2.1). Catalysed by purine-nucleoside phosphorylase: Trebr_1892, Trebr_1990.
* beta-D-Fructose 6-phosphate <=> alpha-D-Glucose 6-phosphate. alpha-D-Glucose 6-phosphate <=> beta-D-Fructose 6-phosphate (R02740, EC 5.3.1.9). Catalysed by glucose-6-phosphate isomerase: Trebr_1819.
* 2-Deoxy-D-ribose 1-phosphate <=> 2-Deoxy-D-ribose 5-phosphate (R02749, EC 5.4.2.7). Catalysed by phosphopentomutase: Trebr_0062.
* 2-Deoxy-D-ribose 5-phosphate <=> D-Glyceraldehyde 3-phosphate. 2-Deoxy-D-ribose 5-phosphate <=> D-Glyceraldehyde 3-phosphate + Acetaldehyde (R01066, EC 4.1.2.4). Catalysed by deoxyribose-phosphate aldolase: Trebr_0070.
* 2-Deoxy-D-ribose 5-phosphate <=> Deoxyribose. 2-Deoxy-D-ribose 5-phosphate + ADP <=> Deoxyribose + ATP (R02750, EC 2.7.1.15). Catalysed by ribokinase: Trebr_0267.
* 3-Oxoacyl-[acyl-carrier protein] <=> (3R)-3-Hydroxyacyl-[acyl-carrier protein]. (3R)-3-Hydroxyacyl-[acyl-carrier protein] + NADP+ <=> 3-Oxoacyl-[acyl-carrier protein] + NADPH + H+ (R02767, EC 1.1.1.100). Catalysed by 3-oxoacyl-[acyl-carrier protein] reductase: Trebr_0696, Trebr_1562.
* (3R)-3-Hydroxyacyl-[acyl-carrier protein] <=> trans-2,3-Dehydroacyl-[acyl-carrier protein]. (3R)-3-Hydroxyacyl-[acyl-carrier protein] <=> trans-2,3-Dehydroacyl-[acyl-carrier protein] + H2O (R10208, EC 4.2.1.59). Catalysed by 3-hydroxyacyl-[acyl-carrier-protein] dehydratase: Trebr_0698.
* UDP-N-acetylmuramoyl-L-alanine <=> UDP-N-acetylmuramoyl-L-alanyl-D-glutamate. ATP + UDP-N-acetylmuramoyl-L-alanine + D-Glutamate <=> ADP + Orthophosphate + UDP-N-acetylmuramoyl-L-alanyl-D-glutamate (R02783, EC 6.3.2.9). Catalysed by UDP-N-acetylmuramoylalanine--D-glutamate ligase: Trebr_1882.
* UDP-N-acetylmuramoyl-L-alanyl-gamma-D-glutamyl-L-lysine <=> UDPMurNAc(oyl-L-Ala-D-gamma-Glu-L-Lys-D-Ala-D-Ala). ATP + UDP-N-acetylmuramoyl-L-alanyl-gamma-D-glutamyl-L-lysine + D-Alanyl-D-alanine <=> ADP + Orthophosphate + UDPMurNAc(oyl-L-Ala-D-gamma-Glu-L-Lys-D-Ala-D-Ala) (R04573, EC 6.3.2.10). Catalysed by UDP-N-acetylmuramoyl-tripeptide--D-alanyl-D-alanine ligase: Trebr_0949.
* MurAc(oyl-L-Ala-D-gamma-Glu-L-Lys-D-Ala-D-Ala)-diphospho-undecaprenol <=> Undecaprenyl-diphospho-N-acetylmuramoyl-(N-acetylglucosamine)-L-alanyl-gamma-D-glutamyl-L-lysyl-D-alanyl-D-alanine. MurAc(oyl-L-Ala-D-gamma-Glu-L-Lys-D-Ala-D-Ala)-diphospho-undecaprenol + UDP-N-acetyl-alpha-D-glucosamine <=> Undecaprenyl-diphospho-N-acetylmuramoyl-(N-acetylglucosamine)-L-alanyl-gamma-D-glutamyl-L-lysyl-D-alanyl-D-alanine + UDP (R05662, EC 2.4.1.227). Catalysed by UDP-N-acetylglucosamine--N-acetylmuramyl-(pentapeptide) pyrophosphoryl-undecaprenol N-acetylglucosamine transferase: Trebr_1151.
* XTP <=> Xanthosine 5'-phosphate. XTP + H2O <=> Xanthosine 5'-phosphate + Diphosphate (R02720, EC 3.6.1.66). Catalysed by XTP/dITP diphosphohydrolase: Trebr_1542.
* 3-Mercaptolactate <=> Mercaptopyruvate. 3-Mercaptolactate + NAD+ <=> Mercaptopyruvate + NADH + H+ (R03104, EC 1.1.1.27). Catalysed by L-lactate dehydrogenase: Trebr_0251, Trebr_2038.
* 4-Trimethylammoniobutanal <=> 4-Trimethylammoniobutanoate. 4-Trimethylammoniobutanal + NAD+ + H2O <=> 4-Trimethylammoniobutanoate + NADH + H+ (R03283, EC 1.2.1.3). Catalysed by aldehyde dehydrogenase (NAD+): Trebr_2411.
* 3'-AMP <=> Adenosine. 3'-AMP + H2O <=> Adenosine + Orthophosphate (R01562, EC 3.1.3.6). Catalysed by 5'/3'-nucleotidase: Trebr_1203.
* 3'-UMP <=> Uridine. 3'-UMP + H2O <=> Uridine + Orthophosphate (R01877, EC 3.1.3.6). Catalysed by 5'/3'-nucleotidase: Trebr_1203.
* Carbamate <=> Carbamoyl phosphate. ATP + Carbamate <=> ADP + Carbamoyl phosphate (R01395, EC 6.3.5.5). Catalysed by carbamoyl-phosphate synthase large subunit: Trebr_0248.
* D-Allose 6-phosphate <=> D-Allulose 6-phosphate (R09030, EC 5.3.1.6). Catalysed by ribose 5-phosphate isomerase B: Trebr_1636.
* Phylloquinone <=> Phylloquinol. Phylloquinone + NADH + H+ <=> Phylloquinol + NAD+ (R03816, EC 1.6.5.2). Catalysed by NAD(P)H dehydrogenase (quinone): Trebr_1004.
* 3'-CMP <=> Cytidine. 3'-CMP + H2O <=> Cytidine + Orthophosphate (R02370, EC 3.1.3.6). Catalysed by 5'/3'-nucleotidase: Trebr_1203.
* 2-Aminoethylphosphonate <=> Phosphonoacetaldehyde. 2-Aminoethylphosphonate + Pyruvate <=> Phosphonoacetaldehyde + L-Alanine (R04152, EC 2.6.1.37). Catalysed by 2-aminoethylphosphonate-pyruvate transaminase: Trebr_0277.
* Globoside <=> alpha-D-Galactosyl-(1->4)-beta-D-galactosyl-(1->4)-beta-D-glucosyl-(1<->1)-ceramide. alpha-D-Galactosyl-(1->4)-beta-D-galactosyl-(1->4)-beta-D-glucosyl-(1<->1)-ceramide + N-Acetyl-D-galactosamine <=> Globoside + H2O (R04184, EC 3.2.1.52). Catalysed by hexosaminidase: Trebr_1627.
* alpha-D-Galactosyl-(1->4)-beta-D-galactosyl-(1->4)-beta-D-glucosyl-(1<->1)-ceramide <=> Lactosylceramide. alpha-D-Galactosyl-(1->4)-beta-D-galactosyl-(1->4)-beta-D-glucosyl-(1<->1)-ceramide + H2O <=> D-Galactose + Lactosylceramide (R03618, EC 3.2.1.22). Catalysed by alpha-galactosidase: Trebr_0042.
* 2-Aminoethylphosphonate <=> CMP-2-aminoethylphosphonate. CTP + 2-Aminoethylphosphonate <=> Diphosphate + CMP-2-aminoethylphosphonate (R04247, EC 2.7.7.107). Catalysed by (2-aminoethyl)phosphonate cytidylyltransferase: Trebr_0277.
* N-Acetyl-D-galactosaminyl-(N-acetylneuraminyl)-D-galactosyl-D-glucosylceramide <=> GM3. N-Acetyl-D-galactosaminyl-(N-acetylneuraminyl)-D-galactosyl-D-glucosylceramide + H2O <=> GM3 + N-Acetyl-D-galactosamine (R04586, EC 3.2.1.52). Catalysed by hexosaminidase: Trebr_1627.
* 5-Hydroxyindoleacetaldehyde <=> 5-Hydroxyindoleacetate. 5-Hydroxyindoleacetaldehyde + NAD+ + H2O <=> 5-Hydroxyindoleacetate + H+ + NADH (R04903, EC 1.2.1.3). Catalysed by aldehyde dehydrogenase (NAD+): Trebr_2411.
* Selenohomocysteine <=> L-Selenomethionine. Selenohomocysteine + 5-Methyltetrahydropteroyltri-L-glutamate <=> L-Selenomethionine + Tetrahydropteroyltri-L-glutamate (R09365, EC 2.1.1.13, 2.1.1.14). Catalysed by 5-methyltetrahydrofolate--homocysteine methyltransferase: Trebr_2466; 5-methyltetrahydropteroyltriglutamate--homocysteine methyltransferase: Trebr_1243.
* GA2 <=> Lactosylceramide. GA2 + H2O <=> Lactosylceramide + N-Acetyl-D-galactosamine (R03492, EC 3.2.1.52). Catalysed by hexosaminidase: Trebr_1627.
* Guanosine 3'-phosphate <=> Guanosine. Guanosine 3'-phosphate + H2O <=> Guanosine + Orthophosphate (R02148, EC 3.1.3.6). Catalysed by 5'/3'-nucleotidase: Trebr_1203.
* trans-3-Chloroacrylic acid <=> trans-3-Chloroallyl aldehyde. trans-3-Chloroallyl aldehyde + H2O <=> trans-3-Chloroacrylic acid + 2 H+ (R05237, EC 1.2.1.3). Catalysed by aldehyde dehydrogenase (NAD+): Trebr_2411.
* cis-3-Chloroacrylic acid <=> cis-3-Chloroallyl aldehyde. cis-3-Chloroallyl aldehyde + H2O <=> cis-3-Chloroacrylic acid + 2 H+ (R05238, EC 1.2.1.3). Catalysed by aldehyde dehydrogenase (NAD+): Trebr_2411.
* Chloroacetic acid <=> Chloroacetaldehyde. Chloroacetaldehyde + NAD+ + H2O <=> Chloroacetic acid + NADH + H+ (R05286, EC 1.2.1.3). Catalysed by aldehyde dehydrogenase (NAD+): Trebr_2411.
* L-Allothreonine <=> Glycine. L-Allothreonine <=> Glycine + Acetaldehyde (R06171, EC 4.1.2.48). Catalysed by threonine aldolase: Trebr_0178.
* Linamarin <=> Acetone cyanohydrin. Linamarin + H2O <=> Acetone cyanohydrin + beta-D-Glucose (R10040, EC 3.2.1.21). Catalysed by beta-glucosidase: Trebr_2319.
* (S)-2-Aminobutanoate <=> 2-Oxobutanoate. (S)-2-Aminobutanoate + 2-Oxoglutarate <=> 2-Oxobutanoate + L-Glutamate (R10991, EC 2.6.1.42). Catalysed by branched-chain amino acid aminotransferase: Trebr_0863.
* Isomaltose <=> D-Glucose. Isomaltose + H2O <=> alpha-D-Glucose + D-Glucose (R01718, EC 3.2.1.10). Catalysed by oligo-1,6-glucosidase: Trebr_1841.
* Daidzin <=> Daidzein. Daidzin + H2O <=> Daidzein + beta-D-Glucose (R13051, EC 3.2.1.21). Catalysed by beta-glucosidase: Trebr_2319.
* Acyl-[acyl-carrier protein] + Malonyl-[acyl-carrier protein] <=> 3-Oxoacyl-[acyl-carrier protein] + CO2 + Acyl-carrier protein (R02768, EC 2.3.1.179). Catalysed by 3-oxoacyl-[acyl-carrier-protein] synthase II: Trebr_0697, Trebr_2153.

[Other genes on the map]
* Trebr_1185: V/A-type H+/Na+-transporting ATPase subunit A [K02117; EC 7.1.2.2, 7.2.2.1]
* Trebr_1698: V/A-type H+/Na+-transporting ATPase subunit A [K02117; EC 7.1.2.2, 7.2.2.1]
* Trebr_1186: V/A-type H+/Na+-transporting ATPase subunit B [K02118]
* Trebr_1697: V/A-type H+/Na+-transporting ATPase subunit B [K02118]
* Trebr_1187: V/A-type H+/Na+-transporting ATPase subunit D [K02120]
* Trebr_1696: V/A-type H+/Na+-transporting ATPase subunit D [K02120]
* Trebr_1183: V/A-type H+/Na+-transporting ATPase subunit E [K02121]
* Trebr_1699: V/A-type H+/Na+-transporting ATPase subunit E [K02121]
* Trebr_1188: V/A-type H+/Na+-transporting ATPase subunit I [K02123]
* Trebr_1702: V/A-type H+/Na+-transporting ATPase subunit I [K02123]
* Trebr_1189: V/A-type H+/Na+-transporting ATPase subunit K [K02124]
* Trebr_1701: V/A-type H+/Na+-transporting ATPase subunit K [K02124]
* Trebr_2022: Glucosamine-6-phosphate deaminase [K02564; EC 3.5.99.6]
* Trebr_1356: penicillin-binding protein 2 [K05515; EC 3.4.16.4]
* Trebr_1435: peptidase M15B and M15C DD-carboxypeptidase VanY/endolysin [K07260; EC 3.4.17.14]

This pathway is Metabolic pathways - Treponema brennaborense.
KEGG pathway tbe01100

[Modules complete in this genome]
* Valine/isoleucine biosynthesis, pyruvate => valine / 2-oxobutanoate => isoleucine (M00019)
* Serine biosynthesis, glycerate-3P => serine (M00020)
* Cysteine biosynthesis, serine => cysteine (M00021)
* Shikimate pathway, phosphoenolpyruvate + erythrose-4P => chorismate (M00022)
* Ornithine biosynthesis, glutamate => ornithine (M00028)
* Adenine ribonucleotide biosynthesis, IMP => ADP,ATP (M00049)
* Deoxyribonucleotide biosynthesis, ADP/GDP/CDP/UDP => dATP/dGTP/dCTP/dUTP (M00053)
* beta-Oxidation, acyl-CoA synthesis (M00086)
* Citrate cycle, first carbon oxidation, oxaloacetate => 2-oxoglutarate (M00010)
* Glycolysis, core module involving three-carbon compounds (M00002)
* PRPP biosynthesis, ribose-5P => PRPP (M00005)
* Glycolysis (Embden-Meyerhof pathway), glucose => pyruvate (M00001)
* Proline biosynthesis, glutamate => proline (M00015)
* Threonine biosynthesis, aspartate => homoserine => threonine (M00018)
* Galactose degradation, Leloir pathway, galactose => alpha-D-glucose-1P (M00632)
* UDP-Gal biosynthesis, Gal => UDP-Gal (M00554)
* Phosphate acetyltransferase-acetate kinase pathway, acetyl-CoA => acetate (M00579)
* Leucine biosynthesis, 2-oxoisovalerate => 2-oxoisocaproate (M00432)
* Fatty acid biosynthesis, elongation (M00083)
* Pyruvate oxidation, pyruvate => acetyl-CoA (M00307)
* Glycogen degradation, glycogen => glucose-6P (M00855)
* dTDP-L-Rha biosynthesis, Glc-1P => dTDP-L-Rha (M00793)
* Glycogen biosynthesis, glucose-1P => glycogen/starch (M00854)
* Pyrimidine deoxyribonucleotide biosynthesis, UDP => dTTP (M00938)
* GDP-L-Fuc biosynthesis, GDP-Man => GDP-L-Fuc (M01016)
* UDP-Galf biosynthesis, UDP-Glc => UDP-Galf (M01004)

[Related pathways]
* Glycolysis / Gluconeogenesis; Citrate cycle (TCA cycle); Pentose phosphate pathway; Pentose and glucuronate interconversions; Fructose and mannose metabolism; Galactose metabolism; Ascorbate and aldarate metabolism; Fatty acid biosynthesis; Fatty acid degradation; Mycolic acid biosynthesis; Ubiquinone and other terpenoid-quinone biosynthesis; Oxidative phosphorylation; Arginine biosynthesis; Purine metabolism; Pyrimidine metabolism; Alanine, aspartate and glutamate metabolism; Glycine, serine and threonine metabolism; Monobactam biosynthesis; Cysteine and methionine metabolism; Valine, leucine and isoleucine degradation; Valine, leucine and isoleucine biosynthesis; Lysine biosynthesis; Lysine degradation; Arginine and proline metabolism; Carbapenem biosynthesis; Histidine metabolism; Tyrosine metabolism; Phenylalanine metabolism; Benzoate degradation; Tryptophan metabolism; Phenylalanine, tyrosine and tryptophan biosynthesis; Novobiocin biosynthesis; Taurine and hypotaurine metabolism; Phosphonate and phosphinate metabolism; Selenocompound metabolism; Cyanoamino acid metabolism; D-Amino acid metabolism; Glutathione metabolism; Starch and sucrose metabolism; Other glycan degradation; Amino sugar and nucleotide sugar metabolism; Streptomycin biosynthesis; Polyketide sugar unit biosynthesis; Neomycin, kanamycin and gentamicin biosynthesis; Acarbose and validamycin biosynthesis; Biosynthesis of various nucleotide sugars; O-Antigen repeat unit biosynthesis; Exopolysaccharide biosynthesis; Peptidoglycan biosynthesis; Teichoic acid biosynthesis; Glycerolipid metabolism; Glycerophospholipid metabolism; Sphingolipid metabolism; Pyruvate metabolism; Chloroalkane and chloroalkene degradation; Glyoxylate and dicarboxylate metabolism; Propanoate metabolism; Butanoate metabolism; C5-Branched dibasic acid metabolism; One carbon pool by folate; Methane metabolism; Carbon fixation by Calvin cycle; Other carbon fixation pathways; Thiamine metabolism; Riboflavin metabolism; Vitamin B6 metabolism; Nicotinate and nicotinamide metabolism; Pantothenate and CoA biosynthesis; Biotin metabolism; Folate biosynthesis; Porphyrin metabolism; Terpenoid backbone biosynthesis; Nitrogen metabolism; Sulfur metabolism; Degradation of flavonoids; Biosynthesis of various antibiotics; Biosynthesis of various plant secondary metabolites
